One subsystem of 98671.20 (emmamglass/ProbioticsAndWomensHealth), a genome-scale metabolic model of Pseudoglutamicibacter albus: 12 reactions and 7 genes.
The model file names no subsystems; reactions are grouped by the subsystem or pathway that their identifiers have in BiGG, VMH, KEGG or MetaCyc, so a group may be only a fragment of its pathway.
The model names genes by KEGG entries, such as nae:BHE16_11595. These are probably homologs, not this organism's own genes.

reaction | equation | compartment | EC | gene rule | PMID
Phosphoglucosamine Mutase | D-Glucosamine phosphate <=> D-Glucosamine1-phosphate | cytosol | 5.4.2.10 | nae:BHE16_11595 | -
Glucosamine-1-Phosphate N-Acetyltransferase | Acetyl-CoA + D-Glucosamine1-phosphate => CoA + H+ + N-Acetyl-D-glucosamine1-phosphate | cytosol | 2.3.1.157 | gcr:GcLGCM259_0643 | -
Udp-N-Acetylglucosamine Diphosphorylase | N-Acetyl-D-glucosamine1-phosphate + UTP <=> PPi + UDP-N-acetylglucosamine | cytosol | 2.7.7.23 | gcr:GcLGCM259_0643 | -
Phosphoenolpyruvate:Udp-N-Acetyl-D-Glucosamine 1-Carboxyvinyl-Transferase | UDP-N-acetylglucosamine + Phosphoenolpyruvate => UDP-N-acetylglucosamine enolpyruvate + Phosphate | cytosol | 2.5.1.7 | nae:BHE16_01545 | -
UDP-N-acetylmuramate:NADP+ oxidoreductase | NADP + UDP-MurNAc <=> NADPH + H+ + UDP-N-acetylglucosamine enolpyruvate | cytosol | 1.1.1.158, 1.3.1.98 | arz:AUT26_14740 | -
UDP-N-acetylmuramate:NADP+ oxidoreductase | UDP-MurNAc + NAD <=> NADH + H+ + UDP-N-acetylglucosamine enolpyruvate | cytosol | 1.1.1.158, 1.3.1.98 | arz:AUT26_14740 | -
UDP-N-acetyl-D-glucosamine 2-epimerase | UDP-N-acetylglucosamine <=> UDP-N-acetyl-D-mannosamine | cytosol | 5.1.3.14 | - | -
phosphoenolpyruvate:N-acetyl-D-mannosamine C-(1-carboxyvinyl)transferase (phosphate-hydrolysing, 2-carboxy-2-oxoethyl-forming) | N-Acetyl-D-mannosamine + H2O + Phosphoenolpyruvate => 5-acetamido-3,5-dideoxy-D-glycero-beta-D-galacto-non-2-ulopyranosonate + Phosphate | cytosol | 2.5.1.56 | aai:AARI_34160 | -
CTP:N-acetylneuraminate cytidylyltransferase | 5-acetamido-3,5-dideoxy-D-glycero-beta-D-galacto-non-2-ulopyranosonate + CTP => CMP-N-acetylneuraminate + PPi + H+ | cytosol | 2.7.7.43 | acry:AC20117_06345 | -
Phosphoenolpyruvate:N-Acetyl-D-Mannosamine-6-Phosphate C-(1-Carboxyvinyl)Transferase (Phosphate-Hydrolysing, 2-Carboxy-2-Oxoethyl-Forming) | N-Acetylmannosamine 6-phosphate + H2O + Phosphoenolpyruvate => N-Acetylneuraminate 9-phosphate + Phosphate | cytosol | 2.5.1.56, 2.5.1.57 | aai:AARI_34160 | -
Ctp:N-Glycoloylneuraminate Cytidylyltransferase | NeuNGc + CTP => CMP-NeuNGc + PPi + H+ | cytosol | 2.7.7.43 | acry:AC20117_06345 | -
D-Glucosamine-6-Phosphate Aminohydrolase (Ketol Isomerizing) | H2O + D-Glucosamine phosphate <=> NH3 + 6-O-phosphonato-beta-D-fructofuranose | cytosol | 3.5.99.6 | ltr:EVS81_07120 | -

Subsystem: Amino sugar and nucleotide sugar metabolism